Pathway: Fatty acid metabolism - Microcystis sp. BLCC-F210
KEGG pathway mibl01212
Organism: Microcystis sp. BLCC-F210 (Prokaryotes > Bacteria > Cyanobacteriota > Microcystis)
Derived from the reference map by orthology, which does not show that the pathway is active here.
Only part of this genome's gene assignments is listed here.
Class: Pathway map

## Fatty acid biosynthesis, elongation (module M00083, complete in this genome)
1) Acetyl-[acyl-carrier protein] + Malonyl-[acyl-carrier protein] => Acetoacetyl-[acp]. Reaction R04355.
2) Acetoacetyl-[acp] => (3R)-3-Hydroxybutanoyl-[acyl-carrier protein]. Reaction R04533.
3) (3R)-3-Hydroxybutanoyl-[acyl-carrier protein] => But-2-enoyl-[acyl-carrier protein]. Reaction R04428.
4) But-2-enoyl-[acyl-carrier protein] => Butyryl-[acp]. Butyryl-[acp] + NAD+ <=> But-2-enoyl-[acyl-carrier protein] + NADH + H+ (R04429, EC 1.3.1.9). Catalysed by enoyl-[acyl-carrier protein] reductase I: fabI (ACE3JL_16310). Alternatively: Butyryl-[acp] + NADP+ <=> But-2-enoyl-[acyl-carrier protein] + NADPH + H+ (R04430, EC 1.3.1.10). Catalysed by enoyl-[acyl-carrier protein] reductase I: fabI.
5) Butyryl-[acp] + Malonyl-[acyl-carrier protein] => 3-Oxohexanoyl-[acp]. Reaction R04952.
6) 3-Oxohexanoyl-[acp] => (3R)-3-Hydroxyhexanoyl-[acyl-carrier protein]. Reaction R04953.
7) (3R)-3-Hydroxyhexanoyl-[acyl-carrier protein] => trans-Hex-2-enoyl-[acp]. Reaction R04954.
8) trans-Hex-2-enoyl-[acp] => Hexanoyl-[acp]. Hexanoyl-[acp] + NAD+ <=> trans-Hex-2-enoyl-[acp] + NADH + H+ (R04955, EC 1.3.1.9). Catalysed by enoyl-[acyl-carrier protein] reductase I: fabI. Alternatively: Hexanoyl-[acp] + NADP+ <=> trans-Hex-2-enoyl-[acp] + NADPH + H+ (R04956, EC 1.3.1.10). Catalysed by enoyl-[acyl-carrier protein] reductase I: fabI.
9) Hexanoyl-[acp] + Malonyl-[acyl-carrier protein] => 3-Oxooctanoyl-[acp]. Reaction R04957.
10) 3-Oxooctanoyl-[acp] => (3R)-3-Hydroxyoctanoyl-[acyl-carrier protein]. Reaction R04536.
11) (3R)-3-Hydroxyoctanoyl-[acyl-carrier protein] => trans-Oct-2-enoyl-[acp]. Reaction R04537.
12) trans-Oct-2-enoyl-[acp] => Octanoyl-[acp]. Octanoyl-[acp] + NAD+ <=> trans-Oct-2-enoyl-[acp] + NADH + H+ (R04958, EC 1.3.1.9). Catalysed by enoyl-[acyl-carrier protein] reductase I: fabI. Alternatively: Octanoyl-[acp] + NADP+ <=> trans-Oct-2-enoyl-[acp] + NADPH + H+ (R04959, EC 1.3.1.10). Catalysed by enoyl-[acyl-carrier protein] reductase I: fabI.
13) Octanoyl-[acp] + Malonyl-[acyl-carrier protein] => 3-Oxodecanoyl-[acp]. Reaction R04960.
14) 3-Oxodecanoyl-[acp] => (3R)-3-Hydroxydecanoyl-[acyl-carrier protein]. Reaction R04534.
15) (3R)-3-Hydroxydecanoyl-[acyl-carrier protein] => trans-Dec-2-enoyl-[acp]. Reaction R04535.
16) trans-Dec-2-enoyl-[acp] => Decanoyl-[acp]. Decanoyl-[acp] + NAD+ <=> trans-Dec-2-enoyl-[acp] + NADH + H+ (R04961, EC 1.3.1.9). Catalysed by enoyl-[acyl-carrier protein] reductase I: fabI. Alternatively: Decanoyl-[acp] + NADP+ <=> trans-Dec-2-enoyl-[acp] + NADPH + H+ (R04962, EC 1.3.1.10). Catalysed by enoyl-[acyl-carrier protein] reductase I: fabI.
17) Decanoyl-[acp] + Malonyl-[acyl-carrier protein] => 3-Oxododecanoyl-[acp]. Reaction R04963.
18) 3-Oxododecanoyl-[acp] => (3R)-3-Hydroxydodecanoyl-[acyl-carrier protein]. Reaction R04964.
19) (3R)-3-Hydroxydodecanoyl-[acyl-carrier protein] => trans-Dodec-2-enoyl-[acp]. Reaction R04965.
20) trans-Dodec-2-enoyl-[acp] => Dodecanoyl-[acyl-carrier protein]. Dodecanoyl-[acyl-carrier protein] + NAD+ <=> trans-Dodec-2-enoyl-[acp] + NADH + H+ (R04724, EC 1.3.1.9). Catalysed by enoyl-[acyl-carrier protein] reductase I: fabI. Alternatively: Dodecanoyl-[acyl-carrier protein] + NADP+ <=> trans-Dodec-2-enoyl-[acp] + NADPH + H+ (R04725, EC 1.3.1.10). Catalysed by enoyl-[acyl-carrier protein] reductase I: fabI.
21) Dodecanoyl-[acyl-carrier protein] + Malonyl-[acyl-carrier protein] => 3-Oxotetradecanoyl-[acp]. Reaction R04726.
22) 3-Oxotetradecanoyl-[acp] => (3R)-3-Hydroxytetradecanoyl-[acyl-carrier protein]. Reaction R04566.
23) (3R)-3-Hydroxytetradecanoyl-[acyl-carrier protein] => trans-Tetradec-2-enoyl-[acp]. Reaction R04568.
24) trans-Tetradec-2-enoyl-[acp] => Tetradecanoyl-[acp]. Tetradecanoyl-[acp] + NAD+ <=> trans-Tetradec-2-enoyl-[acp] + NADH + H+ (R04966, EC 1.3.1.9). Catalysed by enoyl-[acyl-carrier protein] reductase I: fabI. Alternatively: Tetradecanoyl-[acp] + NADP+ <=> trans-Tetradec-2-enoyl-[acp] + NADPH + H+ (R04967, EC 1.3.1.10). Catalysed by enoyl-[acyl-carrier protein] reductase I: fabI.
25) Tetradecanoyl-[acp] + Malonyl-[acyl-carrier protein] => 3-Oxohexadecanoyl-[acp]. Reaction R04968.
26) 3-Oxohexadecanoyl-[acp] => (3R)-3-Hydroxypalmitoyl-[acyl-carrier protein]. Reaction R04543.
27) (3R)-3-Hydroxypalmitoyl-[acyl-carrier protein] => trans-Hexadec-2-enoyl-[acp]. Reaction R04544.
28) trans-Hexadec-2-enoyl-[acp] => Hexadecanoyl-[acp]. Hexadecanoyl-[acp] + NAD+ <=> trans-Hexadec-2-enoyl-[acp] + NADH + H+ (R04969, EC 1.3.1.9). Catalysed by enoyl-[acyl-carrier protein] reductase I: fabI. Alternatively: Hexadecanoyl-[acp] + NADP+ <=> trans-Hexadec-2-enoyl-[acp] + NADPH + H+ (R04970, EC 1.3.1.10). Catalysed by enoyl-[acyl-carrier protein] reductase I: fabI.

## Further reactions
* 3-Oxohexanoyl-CoA <=> Butanoyl-CoA + Acetyl-CoA. Acetyl-CoA + Butanoyl-CoA <=> CoA + 3-Oxohexanoyl-CoA (R01177, EC 2.3.1.9). Catalysed by acetyl-CoA C-acetyltransferase: phaA (ACE3JL_05575).
* Acetoacetyl-CoA <=> Acetyl-CoA. 2 Acetyl-CoA <=> CoA + Acetoacetyl-CoA (R00238, EC 2.3.1.9). Catalysed by acetyl-CoA C-acetyltransferase: phaA.
* Acetyl-CoA => Malonyl-CoA. ATP + Acetyl-CoA + HCO3- <=> ADP + Orthophosphate + Malonyl-CoA (R00742, EC 6.4.1.2). Catalysed by acetyl-CoA carboxylase, biotin carboxylase subunit: accC (ACE3JL_11810); acetyl-CoA carboxylase carboxyl transferase subunit beta: accD (ACE3JL_18505); acetyl-CoA carboxylase biotin carboxyl carrier protein: accB (ACE3JL_16965).
* (2E)-Octadecenoyl-[acp] => Octadecanoyl-[acyl-carrier protein]. (2E)-Octadecenoyl-[acp] + NADH + H+ <=> Octadecanoyl-[acyl-carrier protein] + NAD+ (R07765, EC 1.3.1.9). Catalysed by enoyl-[acyl-carrier protein] reductase I: fabI.

## Modules complete in this genome
* Fatty acid biosynthesis, elongation (M00083)
